Generated by homology with MetaCyc database (JunGeng/Microbiota-D3): heme b biosynthesis I (aerobic)
Organism: Edwardsiella tarda
3 reactions and 4 genes.

1. uroporphyrinogen-III decarboxylase;uroporphyrinogen decarboxylase;uroporphyrinogen III decarboxylase (UROGENDECARBOX-RXN), EC 4.1.1.37
   4 H+ + uroporphyrinogen-III => 4 CO2 + coproporphyrinogen III  (system)
   Genes: hemE [WP_005280468.1]
   Rhea 19866; KEGG R03197

2. protoporphyrinogen oxidase;protoporphyrinogen IX oxidase (PROTOPORGENOXI-RXN), EC 1.3.3.4
   3 oxygen + protoporphyrinogen IX => 3 hydrogen peroxide + protoporphyrin IX  (system)
   Genes: WP_005290291.1
   Rhea 25577; KEGG R03222

3. protoporphyrin ferrochelatase;deferrochelatase (PROTOHEMEFERROCHELAT-RXN), EC 4.99.1.1
   ferroheme b + 2 H+ <=> Fe2+ + protoporphyrin IX  (system)
   Genes: WP_005296532.1 or hemH [WP_005296638.1]
   Rhea 22584; KEGG R00310